Biosynthesis of amino acids - Pasteurellaceae bacterium NI1060
KEGG pathway pban01230
Organism: Pasteurellaceae bacterium NI1060 (Prokaryotes > Bacteria > other Gammaproteobacteria > unclassified Pasteurellaceae)
Derived from the reference map by orthology, which does not show that the pathway is active here.
Only part of this genome's gene assignments is listed here.
Class: Pathway map

This map presents a modular architecture of the biosynthesis pathways of twenty amino acids, which may be viewed as consisting of the core part and its extensions. The core part is the KEGG module for conversion of three-carbon compounds from glyceraldehyde-3P to pyruvate, together with the pathways around serine and glycine. This KEGG module is the most conserved one in the KEGG MODULE database and is found in almost all the completely sequenced genomes. The extensions are the pathways containing the reaction modules RM001, RM033, RM032, and RM002 for biosynthesis of branched-chain amino acids (left) and basic amino acids (bottom), and the pathways for biosynthesis of histidine and aromatic amino acids (top right). It is interesting to note that the so-called essential amino acids that cannot be synthesized in human and other organisms generally appear in these extensions. Furthermore, the bottom extension of basic amino acids appears to be most divergent containing multiple pathways for lysine biosynthesis and multiple gene sets for arginine biosynthesis.

## Valine/isoleucine biosynthesis, pyruvate => valine / 2-oxobutanoate => isoleucine (module M00019, complete in this genome)
(1) Pyruvate => (S)-2-Acetolactate. (S)-2-Acetolactate + CO2 <=> 2 Pyruvate (R00226, EC 2.2.1.6). Catalysed by acetolactate synthase I/II/III large subunit: AC062_2061; acetolactate synthase I/III small subunit: AC062_2062; acetolactate synthase II small subunit: AC062_0970.
(2) (S)-2-Acetolactate <=> 3-Hydroxy-3-methyl-2-oxobutanoic acid (R05071, EC 1.1.1.86). Catalysed by ketol-acid reductoisomerase: AC062_1072.
(3) 3-Hydroxy-3-methyl-2-oxobutanoic acid => (R)-2,3-Dihydroxy-3-methylbutanoate. (R)-2,3-Dihydroxy-3-methylbutanoate + NADP+ <=> 3-Hydroxy-3-methyl-2-oxobutanoic acid + NADPH + H+ (R04440, EC 1.1.1.86). Catalysed by ketol-acid reductoisomerase: AC062_1072.
Alternative to steps 2-3: (S)-2-Acetolactate => (R)-2,3-Dihydroxy-3-methylbutanoate. (R)-2,3-Dihydroxy-3-methylbutanoate + NADP+ <=> (S)-2-Acetolactate + NADPH + H+ (R04439, EC 1.1.1.86). Catalysed by ketol-acid reductoisomerase: AC062_1072.
(4) (R)-2,3-Dihydroxy-3-methylbutanoate => 3-Methyl-2-oxobutanoic acid. (R)-2,3-Dihydroxy-3-methylbutanoate <=> 3-Methyl-2-oxobutanoic acid + H2O (R04441, EC 4.2.1.9). Catalysed by dihydroxy-acid dehydratase: AC062_0969.
(5) 3-Methyl-2-oxobutanoic acid <=> L-Valine. L-Valine + 2-Oxoglutarate <=> 3-Methyl-2-oxobutanoic acid + L-Glutamate (R01214, EC 2.6.1.42). Catalysed by branched-chain amino acid aminotransferase: AC062_1978.
(6) New starting compound: 2-Oxobutanoate => (S)-2-Aceto-2-hydroxybutanoate. Pyruvate + 2-Oxobutanoate <=> (S)-2-Aceto-2-hydroxybutanoate + CO2 (R08648, EC 2.2.1.6). Catalysed by acetolactate synthase I/II/III large subunit: AC062_2061; acetolactate synthase I/III small subunit: AC062_2062; acetolactate synthase II small subunit: AC062_0970.
(7) (S)-2-Aceto-2-hydroxybutanoate <=> (R)-3-Hydroxy-3-methyl-2-oxopentanoate (R05069, EC 1.1.1.86). Catalysed by ketol-acid reductoisomerase: AC062_1072.
(8) (R)-3-Hydroxy-3-methyl-2-oxopentanoate => (R)-2,3-Dihydroxy-3-methylpentanoate. (R)-2,3-Dihydroxy-3-methylpentanoate + NADP+ <=> (R)-3-Hydroxy-3-methyl-2-oxopentanoate + NADPH + H+ (R05068, EC 1.1.1.86). Catalysed by ketol-acid reductoisomerase: AC062_1072.
(9) (R)-2,3-Dihydroxy-3-methylpentanoate => (S)-3-Methyl-2-oxopentanoic acid. (R)-2,3-Dihydroxy-3-methylpentanoate <=> (S)-3-Methyl-2-oxopentanoic acid + H2O (R05070, EC 4.2.1.9). Catalysed by dihydroxy-acid dehydratase: AC062_0969.
(10) (S)-3-Methyl-2-oxopentanoic acid <=> L-Isoleucine. L-Isoleucine + 2-Oxoglutarate <=> (S)-3-Methyl-2-oxopentanoic acid + L-Glutamate (R02199, EC 2.6.1.42). Catalysed by branched-chain amino acid aminotransferase: AC062_1978.

## Methionine biosynthesis, aspartate => homoserine => methionine (module M00017, complete in this genome)
(1) L-Aspartate => 4-Phospho-L-aspartate. ATP + L-Aspartate <=> ADP + 4-Phospho-L-aspartate (R00480, EC 2.7.2.4). Catalysed by aspartate kinase: AC062_0112; bifunctional aspartokinase / homoserine dehydrogenase 1: AC062_0497.
(2) 4-Phospho-L-aspartate => L-Aspartate 4-semialdehyde. L-Aspartate 4-semialdehyde + Orthophosphate + NADP+ <=> 4-Phospho-L-aspartate + NADPH + H+ (R02291, EC 1.2.1.11). Catalysed by aspartate-semialdehyde dehydrogenase: AC062_0813.
(3) L-Aspartate 4-semialdehyde => L-Homoserine. L-Homoserine + NAD+ <=> L-Aspartate 4-semialdehyde + NADH + H+ (R01773, EC 1.1.1.3). Catalysed by bifunctional aspartokinase / homoserine dehydrogenase 1: AC062_0497. Alternatively: L-Homoserine + NADP+ <=> L-Aspartate 4-semialdehyde + NADPH + H+ (R01775, EC 1.1.1.3). Catalysed by bifunctional aspartokinase / homoserine dehydrogenase 1: AC062_0497.
(4) L-Homoserine => O-Succinyl-L-homoserine. Succinyl-CoA + L-Homoserine <=> CoA + O-Succinyl-L-homoserine (R01777, EC 2.3.1.46). Catalysed by homoserine O-acetyltransferase/O-succinyltransferase: AC062_0110.
(5) O-Succinyl-L-homoserine => L-Cystathionine. O-Succinyl-L-homoserine + L-Cysteine <=> L-Cystathionine + Succinate (R03260, EC 2.5.1.48). Catalysed by cystathionine gamma-synthase: AC062_1932.
(6) From the product of step 3: L-Homoserine => O-Phospho-L-homoserine. ATP + L-Homoserine <=> ADP + O-Phospho-L-homoserine (R01771, EC 2.7.1.39). Catalysed by homoserine kinase: AC062_0496.
(7) O-Phospho-L-homoserine => L-Cystathionine. Reaction R13363.
(8) L-Cystathionine => L-Homocysteine. L-Cystathionine + H2O <=> L-Homocysteine + Ammonia + Pyruvate (R01286, EC 4.4.1.13). Catalysed by cysteine-S-conjugate beta-lyase: AC062_1947.
(9) L-Homocysteine => L-Methionine. 5-Methyltetrahydrofolate + L-Homocysteine <=> Tetrahydrofolate + L-Methionine (R00946, EC 2.1.1.13). Catalysed by 5-methyltetrahydrofolate--homocysteine methyltransferase: AC062_0621. Alternatively: 5-Methyltetrahydropteroyltri-L-glutamate + L-Homocysteine <=> Tetrahydropteroyltri-L-glutamate + L-Methionine (R04405, EC 2.1.1.14). Catalysed by 5-methyltetrahydropteroyltriglutamate--homocysteine methyltransferase: AC062_2328.

## Histidine biosynthesis, PRPP => histidine (module M00026, complete in this genome)
(1) 5-Phospho-alpha-D-ribose 1-diphosphate => 1-(5-Phospho-D-ribosyl)-ATP. 1-(5-Phospho-D-ribosyl)-ATP + Diphosphate <=> ATP + 5-Phospho-alpha-D-ribose 1-diphosphate (R01071, EC 2.4.2.17). Catalysed by ATP phosphoribosyltransferase: AC062_1023.
(2) 1-(5-Phospho-D-ribosyl)-ATP => Phosphoribosyl-AMP. 1-(5-Phospho-D-ribosyl)-ATP + H2O <=> Phosphoribosyl-AMP + Diphosphate (R04035, EC 3.6.1.31). Catalysed by phosphoribosyl-AMP cyclohydrolase / phosphoribosyl-ATP pyrophosphohydrolase: AC062_1008.
(3) Phosphoribosyl-AMP => 5-(5-Phospho-D-ribosylaminoformimino)-1-(5-phosphoribosyl)-imidazole-4-carboxamide. Phosphoribosyl-AMP + H2O <=> 5-(5-Phospho-D-ribosylaminoformimino)-1-(5-phosphoribosyl)-imidazole-4-carboxamide (R04037, EC 3.5.4.19). Catalysed by phosphoribosyl-AMP cyclohydrolase / phosphoribosyl-ATP pyrophosphohydrolase: AC062_1008.
(4) 5-(5-Phospho-D-ribosylaminoformimino)-1-(5-phosphoribosyl)-imidazole-4-carboxamide <=> N-(5'-Phospho-D-1'-ribulosylformimino)-5-amino-1-(5''-phospho-D-ribosyl)-4-imidazolecarboxamide (R04640, EC 5.3.1.16). Catalysed by phosphoribosylformimino-5-aminoimidazole carboxamide ribotide isomerase: AC062_1010.
(5) N-(5'-Phospho-D-1'-ribulosylformimino)-5-amino-1-(5''-phospho-D-ribosyl)-4-imidazolecarboxamide => D-erythro-1-(Imidazol-4-yl)glycerol 3-phosphate. N-(5'-Phospho-D-1'-ribulosylformimino)-5-amino-1-(5''-phospho-D-ribosyl)-4-imidazolecarboxamide + L-Glutamine <=> D-erythro-1-(Imidazol-4-yl)glycerol 3-phosphate + 1-(5'-Phosphoribosyl)-5-amino-4-imidazolecarboxamide + L-Glutamate (R04558, EC 4.3.2.10). Catalysed by imidazole glycerol-phosphate synthase subunit HisF: AC062_1009; imidazole glycerol-phosphate synthase subunit HisH: AC062_1012.
(6) D-erythro-1-(Imidazol-4-yl)glycerol 3-phosphate => 3-(Imidazol-4-yl)-2-oxopropyl phosphate. D-erythro-1-(Imidazol-4-yl)glycerol 3-phosphate <=> 3-(Imidazol-4-yl)-2-oxopropyl phosphate + H2O (R03457, EC 4.2.1.19). Catalysed by imidazoleglycerol-phosphate dehydratase / histidinol-phosphatase: AC062_1016.
(7) 3-(Imidazol-4-yl)-2-oxopropyl phosphate => L-Histidinol phosphate. Reaction R03243.
(8) L-Histidinol phosphate => L-Histidinol. L-Histidinol phosphate + H2O <=> L-Histidinol + Orthophosphate (R03013, EC 3.1.3.15). Catalysed by imidazoleglycerol-phosphate dehydratase / histidinol-phosphatase: AC062_1016.
(9) L-Histidinol => L-Histidinal. L-Histidinol + NAD+ <=> L-Histidinal + NADH + H+ (R03012, EC 1.1.1.23). Catalysed by histidinol dehydrogenase: AC062_1021.
(10) L-Histidinal => L-Histidine. L-Histidinal + H2O + NAD+ <=> L-Histidine + NADH + H+ (R01163, EC 1.1.1.23). Catalysed by histidinol dehydrogenase: AC062_1021.

## Shikimate pathway, phosphoenolpyruvate + erythrose-4P => chorismate (module M00022, complete in this genome)
(1) Phosphoenolpyruvate + D-Erythrose 4-phosphate => 2-Dehydro-3-deoxy-D-arabino-heptonate 7-phosphate. Phosphoenolpyruvate + D-Erythrose 4-phosphate + H2O <=> 2-Dehydro-3-deoxy-D-arabino-heptonate 7-phosphate + Orthophosphate (R01826, EC 2.5.1.54). Catalysed by 3-deoxy-7-phosphoheptulonate synthase: AC062_0003.
(2) 2-Dehydro-3-deoxy-D-arabino-heptonate 7-phosphate => 3-Dehydroquinate. 2-Dehydro-3-deoxy-D-arabino-heptonate 7-phosphate <=> 3-Dehydroquinate + Orthophosphate (R03083, EC 4.2.3.4). Catalysed by 3-dehydroquinate synthase: AC062_1315.
(3) 3-Dehydroquinate => 3-Dehydroshikimate. 3-Dehydroquinate <=> 3-Dehydroshikimate + H2O (R03084, EC 4.2.1.10). Catalysed by 3-dehydroquinate dehydratase II: AC062_0606.
(4) 3-Dehydroshikimate => Shikimate. Reaction R02413.
(5) Shikimate => Shikimate 3-phosphate. ATP + Shikimate <=> ADP + Shikimate 3-phosphate (R02412, EC 2.7.1.71). Catalysed by shikimate kinase: AC062_1314.
(6) Shikimate 3-phosphate => 5-O-(1-Carboxyvinyl)-3-phosphoshikimate. Phosphoenolpyruvate + Shikimate 3-phosphate <=> Orthophosphate + 5-O-(1-Carboxyvinyl)-3-phosphoshikimate (R03460, EC 2.5.1.19). Catalysed by 3-phosphoshikimate 1-carboxyvinyltransferase: AC062_2056.
(7) 5-O-(1-Carboxyvinyl)-3-phosphoshikimate => Chorismate. 5-O-(1-Carboxyvinyl)-3-phosphoshikimate <=> Chorismate + Orthophosphate (R01714, EC 4.2.3.5). Catalysed by chorismate synthase: AC062_0223.

## Glycolysis, core module involving three-carbon compounds (module M00002, complete in this genome)
(1) Glycerone phosphate <=> D-Glyceraldehyde 3-phosphate. D-Glyceraldehyde 3-phosphate <=> Glycerone phosphate (R01015, EC 5.3.1.1). Catalysed by triosephosphate isomerase (TIM): AC062_1201.
(2) D-Glyceraldehyde 3-phosphate <=> 3-Phospho-D-glyceroyl phosphate. D-Glyceraldehyde 3-phosphate + Orthophosphate + NAD+ <=> 3-Phospho-D-glyceroyl phosphate + NADH + H+ (R01061, EC 1.2.1.12). Catalysed by glyceraldehyde 3-phosphate dehydrogenase (phosphorylating): AC062_0508.
(3) 3-Phospho-D-glyceroyl phosphate <=> 3-Phospho-D-glycerate. ATP + 3-Phospho-D-glycerate <=> ADP + 3-Phospho-D-glyceroyl phosphate (R01512, EC 2.7.2.3). Catalysed by phosphoglycerate kinase: AC062_1310.
(4) 3-Phospho-D-glycerate <=> 2-Phospho-D-glycerate. 2-Phospho-D-glycerate <=> 3-Phospho-D-glycerate (R01518, EC 5.4.2.11). Catalysed by 2,3-bisphosphoglycerate-dependent phosphoglycerate mutase: AC062_0757.
(5) 2-Phospho-D-glycerate <=> Phosphoenolpyruvate. 2-Phospho-D-glycerate <=> Phosphoenolpyruvate + H2O (R00658, EC 4.2.1.11). Catalysed by enolase 1/2/3: AC062_1301.
(6) Phosphoenolpyruvate => Pyruvate. ATP + Pyruvate <=> ADP + Phosphoenolpyruvate (R00200, EC 2.7.1.40). Catalysed by pyruvate kinase: AC062_0079.

## Pentose phosphate pathway, non-oxidative phase, fructose-6P => ribose-5P (module M00007, complete in this genome)
(1) D-Fructose 6-phosphate + D-Glyceraldehyde 3-phosphate <=> D-Erythrose 4-phosphate + D-Xylulose 5-phosphate (R01067, EC 2.2.1.1). Catalysed by transketolase: AC062_1717.
(2) D-Erythrose 4-phosphate + D-Fructose 6-phosphate <=> Sedoheptulose 7-phosphate + D-Glyceraldehyde 3-phosphate. Sedoheptulose 7-phosphate + D-Glyceraldehyde 3-phosphate <=> D-Erythrose 4-phosphate + D-Fructose 6-phosphate (R08575, EC 2.2.1.2). Catalysed by transaldolase: AC062_1109.
(3) Sedoheptulose 7-phosphate + D-Glyceraldehyde 3-phosphate <=> D-Ribose 5-phosphate + D-Xylulose 5-phosphate (R01641, EC 2.2.1.1). Catalysed by transketolase: AC062_1717.
(4) D-Xylulose 5-phosphate <=> D-Ribulose 5-phosphate. D-Ribulose 5-phosphate <=> D-Xylulose 5-phosphate (R01529, EC 5.1.3.1). Catalysed by ribulose-phosphate 3-epimerase: AC062_0840.
(5) D-Ribulose 5-phosphate <=> D-Ribose 5-phosphate. D-Ribose 5-phosphate <=> D-Ribulose 5-phosphate (R01056, EC 5.3.1.6). Catalysed by ribose 5-phosphate isomerase A: AC062_0835.

## Serine biosynthesis, glycerate-3P => serine (module M00020, complete in this genome)
(1) 3-Phospho-D-glycerate <=> 3-Phosphonooxypyruvate. 3-Phospho-D-glycerate + NAD+ <=> 3-Phosphonooxypyruvate + NADH + H+ (R01513, EC 1.1.1.95). Catalysed by D-3-phosphoglycerate dehydrogenase / 2-oxoglutarate reductase: AC062_0834.
(2) 3-Phosphonooxypyruvate <=> O-Phospho-L-serine. O-Phospho-L-serine + 2-Oxoglutarate <=> 3-Phosphonooxypyruvate + L-Glutamate (R04173, EC 2.6.1.52). Catalysed by phosphoserine aminotransferase: AC062_0180.
(3) O-Phospho-L-serine => L-Serine. O-Phospho-L-serine + H2O <=> L-Serine + Orthophosphate (R00582, EC 3.1.3.3). Catalysed by phosphoserine phosphatase: AC062_1715.

## Tryptophan biosynthesis, chorismate => tryptophan (module M00023, complete in this genome)
(1) Chorismate => Anthranilate. Chorismate + Ammonia <=> Anthranilate + Pyruvate + H2O (R00985, EC 4.1.3.27). Catalysed by anthranilate synthase component I: AC062_2274; anthranilate synthase component II: AC062_2273. Alternatively: Chorismate + L-Glutamine <=> Anthranilate + Pyruvate + L-Glutamate (R00986, EC 4.1.3.27). Catalysed by anthranilate synthase component I: AC062_2274; anthranilate synthase component II: AC062_2273.
(2) Anthranilate => N-(5-Phospho-D-ribosyl)anthranilate. Reaction R01073.
(3) N-(5-Phospho-D-ribosyl)anthranilate => 1-(2-Carboxyphenylamino)-1-deoxy-D-ribulose 5-phosphate. Reaction R03509.
(4) 1-(2-Carboxyphenylamino)-1-deoxy-D-ribulose 5-phosphate => Indoleglycerol phosphate. Reaction R03508.
(5) Indoleglycerol phosphate => L-Tryptophan. L-Serine + Indoleglycerol phosphate <=> L-Tryptophan + D-Glyceraldehyde 3-phosphate + H2O (R02722, EC 4.2.1.20). Catalysed by tryptophan synthase alpha chain: AC062_2267.

## Citrate cycle, first carbon oxidation, oxaloacetate => 2-oxoglutarate (module M00010, complete in this genome)
(1) Oxaloacetate + Acetyl-CoA => Citrate. Citrate + CoA <=> Acetyl-CoA + H2O + Oxaloacetate (R00351, EC 2.3.3.1). Catalysed by citrate synthase: AC062_0262.
(2) Citrate => Isocitrate. Citrate <=> cis-Aconitate + H2O (R01325, EC 4.2.1.3). Catalysed by aconitate hydratase 2 / 2-methylisocitrate dehydratase: AC062_0261. Then: Isocitrate <=> cis-Aconitate + H2O (R01900, EC 4.2.1.3). Catalysed by aconitate hydratase 2 / 2-methylisocitrate dehydratase: AC062_0261. Alternatively: Citrate <=> Isocitrate (R01324, EC 4.2.1.3). Catalysed by aconitate hydratase 2 / 2-methylisocitrate dehydratase: AC062_0261.
(3) Isocitrate => 2-Oxoglutarate. Isocitrate + NADP+ <=> Oxalosuccinate + NADPH + H+ (R01899, EC 1.1.1.42). Catalysed by isocitrate dehydrogenase: AC062_0260. Then: Oxalosuccinate <=> 2-Oxoglutarate + CO2 (R00268, EC 1.1.1.42). Catalysed by isocitrate dehydrogenase: AC062_0260. Alternatively: Isocitrate + NADP+ <=> 2-Oxoglutarate + CO2 + NADPH + H+ (R00267, EC 1.1.1.42). Catalysed by isocitrate dehydrogenase: AC062_0260.

## Proline biosynthesis, glutamate => proline (module M00015, complete in this genome)
(1) L-Glutamate => L-Glutamyl 5-phosphate. ATP + L-Glutamate <=> ADP + L-Glutamyl 5-phosphate (R00239, EC 2.7.2.11). Catalysed by glutamate 5-kinase: AC062_0647.
(2) L-Glutamyl 5-phosphate => L-Glutamate 5-semialdehyde. L-Glutamate 5-semialdehyde + Orthophosphate + NADP+ <=> L-Glutamyl 5-phosphate + NADPH + H+ (R03313, EC 1.2.1.41). Catalysed by glutamate-5-semialdehyde dehydrogenase: AC062_0192.
(3) L-Glutamate 5-semialdehyde => (S)-1-Pyrroline-5-carboxylate. L-Glutamate 5-semialdehyde <=> (S)-1-Pyrroline-5-carboxylate + H2O (R03314). Non-enzymatic.
(4) (S)-1-Pyrroline-5-carboxylate => L-Proline. L-Proline + NADP+ <=> (S)-1-Pyrroline-5-carboxylate + NADPH + H+ (R01251, EC 1.5.1.2). Catalysed by pyrroline-5-carboxylate reductase: AC062_1283.

## Arginine biosynthesis, ornithine => arginine (module M00844, complete in this genome)
(1) Carbamoyl phosphate + L-Ornithine => L-Citrulline. Carbamoyl phosphate + L-Ornithine <=> Orthophosphate + L-Citrulline (R01398, EC 2.1.3.3). Catalysed by ornithine carbamoyltransferase: AC062_1759.
(2) L-Citrulline + L-Aspartate => N-(L-Arginino)succinate. ATP + L-Citrulline + L-Aspartate <=> AMP + Diphosphate + N-(L-Arginino)succinate (R01954, EC 6.3.4.5). Catalysed by argininosuccinate synthase: AC062_1785.
(3) N-(L-Arginino)succinate => L-Arginine + Fumarate. N-(L-Arginino)succinate <=> Fumarate + L-Arginine (R01086, EC 4.3.2.1). Catalysed by argininosuccinate lyase: AC062_1702.

## Cysteine biosynthesis, serine => cysteine (module M00021, complete in this genome)
(1) L-Serine => O-Acetyl-L-serine. L-Serine + Acetyl-CoA <=> O-Acetyl-L-serine + CoA (R00586, EC 2.3.1.30). Catalysed by serine O-acetyltransferase: AC062_0961.
(2) O-Acetyl-L-serine + Hydrogen sulfide => L-Cysteine. O-Acetyl-L-serine + Hydrogen sulfide <=> L-Cysteine + Acetate (R00897, EC 2.5.1.47). Catalysed by cysteine synthase: AC062_0719.

## Lysine biosynthesis, succinyl-DAP pathway, aspartate => lysine (module M00016, partly present)
(1) L-Aspartate => 4-Phospho-L-aspartate. Reaction R00480 (AC062_0112, AC062_0497), as in step 1 of module M00017.
(2) 4-Phospho-L-aspartate => L-Aspartate 4-semialdehyde. Reaction R02291 (AC062_0813), as in step 2 of module M00017.
(3) L-Aspartate 4-semialdehyde => (2S,4S)-4-Hydroxy-2,3,4,5-tetrahydrodipicolinate. L-Aspartate 4-semialdehyde + Pyruvate <=> (2S,4S)-4-Hydroxy-2,3,4,5-tetrahydrodipicolinate + H2O (R10147, EC 4.3.3.7). Catalysed by 4-hydroxy-tetrahydrodipicolinate synthase: AC062_0558.
(4) (2S,4S)-4-Hydroxy-2,3,4,5-tetrahydrodipicolinate => 2,3,4,5-Tetrahydrodipicolinate. 2,3,4,5-Tetrahydrodipicolinate + NAD+ + H2O <=> (2S,4S)-4-Hydroxy-2,3,4,5-tetrahydrodipicolinate + NADH + H+ (R04198, EC 1.17.1.8). Catalysed by 4-hydroxy-tetrahydrodipicolinate reductase: AC062_2437. Alternatively: 2,3,4,5-Tetrahydrodipicolinate + NADP+ + H2O <=> (2S,4S)-4-Hydroxy-2,3,4,5-tetrahydrodipicolinate + NADPH + H+ (R04199, EC 1.17.1.8). Catalysed by 4-hydroxy-tetrahydrodipicolinate reductase: AC062_2437.
(5) 2,3,4,5-Tetrahydrodipicolinate => N-Succinyl-2-L-amino-6-oxoheptanedioate. Succinyl-CoA + 2,3,4,5-Tetrahydrodipicolinate + H2O <=> CoA + N-Succinyl-2-L-amino-6-oxoheptanedioate (R04365, EC 2.3.1.117). Catalysed by 2,3,4,5-tetrahydropyridine-2,6-dicarboxylate N-succinyltransferase: AC062_2227.
(6) N-Succinyl-2-L-amino-6-oxoheptanedioate => N-Succinyl-LL-2,6-diaminoheptanedioate. Reaction R04475.
(7) N-Succinyl-LL-2,6-diaminoheptanedioate => LL-2,6-Diaminoheptanedioate. N-Succinyl-LL-2,6-diaminoheptanedioate + H2O <=> Succinate + LL-2,6-Diaminoheptanedioate (R02734, EC 3.5.1.18). Catalysed by succinyl-diaminopimelate desuccinylase: AC062_1996.
(8) LL-2,6-Diaminoheptanedioate <=> meso-2,6-Diaminoheptanedioate (R02735, EC 5.1.1.7). Catalysed by diaminopimelate epimerase: AC062_1647.
(9) meso-2,6-Diaminoheptanedioate => L-Lysine. meso-2,6-Diaminoheptanedioate <=> L-Lysine + CO2 (R00451, EC 4.1.1.20). Catalysed by diaminopimelate decarboxylase: AC062_0889.

## Phenylalanine biosynthesis, chorismate => phenylpyruvate => phenylalanine (module M00024, partly present)
(1) Chorismate <=> Prephenate (R01715, EC 5.4.99.5). Catalysed by chorismate mutase / prephenate dehydratase: AC062_1872; chorismate mutase / prephenate dehydrogenase: AC062_2290.
(2) Prephenate => Phenylpyruvate. Prephenate <=> Phenylpyruvate + H2O + CO2 (R01373, EC 4.2.1.51). Catalysed by chorismate mutase / prephenate dehydratase: AC062_1872.
(3) Phenylpyruvate => L-Phenylalanine. L-Phenylalanine + 2-Oxoglutarate <=> Phenylpyruvate + L-Glutamate (R00694, EC 2.6.1.1). Catalysed by aspartate aminotransferase: AC062_2147.

## Tyrosine biosynthesis, chorismate => HPP => tyrosine (module M00025, partly present)
(1) Chorismate => Prephenate. Reaction R01715 (AC062_1872, AC062_2290), as in step 1 of module M00024.
(2) Prephenate => 3-(4-Hydroxyphenyl)pyruvate. Prephenate + NAD+ <=> 3-(4-Hydroxyphenyl)pyruvate + CO2 + NADH + H+ (R01728, EC 1.3.1.12). Catalysed by chorismate mutase / prephenate dehydrogenase: AC062_2290.
(3) 3-(4-Hydroxyphenyl)pyruvate => L-Tyrosine. L-Tyrosine + 2-Oxoglutarate <=> 3-(4-Hydroxyphenyl)pyruvate + L-Glutamate (R00734, EC 2.6.1.1). Catalysed by aspartate aminotransferase: AC062_2147.

## Isoleucine biosynthesis, pyruvate => 2-oxobutanoate (module M00535, partly present)
(1) Pyruvate => (R)-2-Methylmalate. Reaction R07399.
(2) (R)-2-Methylmalate => 2-Methylmaleate. (R)-2-Methylmalate <=> 2-Methylmaleate + H2O (R03896, EC 4.2.1.35). Catalysed by 3-isopropylmalate/(R)-2-methylmalate dehydratase large subunit: AC062_1654; 3-isopropylmalate/(R)-2-methylmalate dehydratase small subunit: AC062_1653.
(3) 2-Methylmaleate => D-erythro-3-Methylmalate. 2-Methylmaleate + H2O <=> D-erythro-3-Methylmalate (R03898, EC 4.2.1.35). Catalysed by 3-isopropylmalate/(R)-2-methylmalate dehydratase large subunit: AC062_1654; 3-isopropylmalate/(R)-2-methylmalate dehydratase small subunit: AC062_1653.
(4) D-erythro-3-Methylmalate => 2-Oxobutanoate. 2-Oxobutanoate + CO2 + NADH + H+ <=> D-erythro-3-Methylmalate + NAD+ (R00994, EC 1.1.1.85). Catalysed by 3-isopropylmalate dehydrogenase: AC062_1655.

## Formaldehyde assimilation, ribulose monophosphate pathway (module M00345, partly present)
(1) D-Ribulose 5-phosphate + Formaldehyde <=> D-arabino-Hex-3-ulose 6-phosphate. Reaction R05338.
(2) D-arabino-Hex-3-ulose 6-phosphate <=> D-Fructose 6-phosphate. Reaction R05339.
(3) D-Fructose 6-phosphate <=> D-Fructose 1,6-bisphosphate. ATP + D-Fructose 6-phosphate <=> ADP + D-Fructose 1,6-bisphosphate (R00756, EC 2.7.1.11). Catalysed by 6-phosphofructokinase 1: AC062_1661.
(4) D-Fructose 1,6-bisphosphate <=> D-Glyceraldehyde 3-phosphate. D-Fructose 1,6-bisphosphate <=> Glycerone phosphate + D-Glyceraldehyde 3-phosphate (R01068, EC 4.1.2.13). Catalysed by fructose-bisphosphate aldolase, class II: AC062_1311.

## Further reactions
L-Threonine => 2-Oxobutanoate. L-Threonine <=> 2-Oxobutanoate + Ammonia (R00996, EC 4.3.1.19). Catalysed by threonine dehydratase: AC062_0968.
L-Methionine => S-Adenosyl-L-methionine. Orthophosphate + Diphosphate + S-Adenosyl-L-methionine <=> ATP + L-Methionine + H2O (R00177, EC 2.5.1.6). Catalysed by S-adenosylmethionine synthetase: AC062_1990.
S-Adenosyl-L-homocysteine => S-Ribosyl-L-homocysteine. S-Adenosyl-L-homocysteine + H2O <=> S-Ribosyl-L-homocysteine + Adenine (R00194, EC 3.2.2.9). Catalysed by adenosylhomocysteine nucleosidase: AC062_2071.
O-Phospho-L-homoserine => L-Threonine. O-Phospho-L-homoserine + H2O <=> L-Threonine + Orthophosphate (R01466, EC 4.2.3.1). Catalysed by threonine synthase: AC062_0495.
L-Arogenate => L-Phenylalanine. L-Arogenate <=> L-Phenylalanine + H2O + CO2 (R00691, EC 4.2.1.51). Catalysed by chorismate mutase / prephenate dehydratase: AC062_1872.
D-Ribose 5-phosphate => 5-Phospho-alpha-D-ribose 1-diphosphate. ATP + D-Ribose 5-phosphate <=> AMP + 5-Phospho-alpha-D-ribose 1-diphosphate (R01049, EC 2.7.6.1). Catalysed by ribose-phosphate pyrophosphokinase: AC062_0057.
3-Methyl-2-oxobutanoic acid => alpha-Isopropylmalate. alpha-Isopropylmalate + CoA <=> Acetyl-CoA + 3-Methyl-2-oxobutanoic acid + H2O (R01213, EC 2.3.3.13). Catalysed by 2-isopropylmalate synthase: AC062_1657.
alpha-Isopropylmalate => (2R,3S)-3-Isopropylmalate. (2R,3S)-3-Isopropylmalate <=> alpha-Isopropylmalate (R10170, EC 4.2.1.33). Catalysed by 3-isopropylmalate/(R)-2-methylmalate dehydratase large subunit: AC062_1654; 3-isopropylmalate/(R)-2-methylmalate dehydratase small subunit: AC062_1653.
(2R,3S)-3-Isopropylmalate => 4-Methyl-2-oxopentanoate. (2R,3S)-3-Isopropylmalate + NAD+ <=> 4-Methyl-2-oxopentanoate + CO2 + NADH + H+ (R10052, EC 1.1.1.85). Catalysed by 3-isopropylmalate dehydrogenase: AC062_1655.
L-Aspartate <=> Oxaloacetate. L-Aspartate + 2-Oxoglutarate <=> Oxaloacetate + L-Glutamate (R00355, EC 2.6.1.1). Catalysed by aspartate aminotransferase: AC062_2147.
L-Aspartate => L-Asparagine. ATP + L-Aspartate + Ammonia <=> AMP + Diphosphate + L-Asparagine (R00483, EC 6.3.1.1). Catalysed by aspartate--ammonia ligase: AC062_0833.
L-Glutamate => L-Glutamine. ATP + L-Glutamate + Ammonia <=> ADP + Orthophosphate + L-Glutamine (R00253, EC 6.3.1.2). Catalysed by glutamine synthetase: AC062_1734.
Glycine <=> L-Serine. 5,10-Methylenetetrahydrofolate + Glycine + H2O <=> Tetrahydrofolate + L-Serine (R00945, EC 2.1.2.1). Catalysed by glycine hydroxymethyltransferase: AC062_1541.
L-Serine => Pyruvate. L-Serine <=> Pyruvate + Ammonia (R00220, EC 4.3.1.17, 4.3.1.19). Catalysed by L-serine dehydratase: AC062_1755; threonine dehydratase: AC062_0968.
2-Oxoglutarate <=> L-Glutamate. L-Alanine + 2-Oxoglutarate <=> Pyruvate + L-Glutamate (R00258, EC 2.6.1.2). Catalysed by alanine-synthesizing transaminase: AC062_1731.
(S)-1-Pyrroline-5-carboxylate => L-Proline. L-Proline + NAD+ <=> (S)-1-Pyrroline-5-carboxylate + NADH + H+ (R01248, EC 1.5.1.2). Catalysed by pyrroline-5-carboxylate reductase: AC062_1283.
O-Phospho-L-serine => L-Cysteine. O-Phospho-L-serine + Hydrogen sulfide <=> L-Cysteine + Orthophosphate (R07274, EC 2.5.1.47). Catalysed by cysteine synthase: AC062_0719.
L-Histidinol => L-Histidine. L-Histidinol + 2 NAD+ + H2O <=> L-Histidine + 2 NADH + 2 H+ (R01158, EC 1.1.1.23). Catalysed by histidinol dehydrogenase: AC062_1021.
L-Leucine <=> 4-Methyl-2-oxopentanoate. L-Leucine + 2-Oxoglutarate <=> 4-Methyl-2-oxopentanoate + L-Glutamate (R01090, EC 2.6.1.42). Catalysed by branched-chain amino acid aminotransferase: AC062_1978.

## Modules complete in this genome
Valine/isoleucine biosynthesis, pyruvate => valine / 2-oxobutanoate => isoleucine (M00019)
Serine biosynthesis, glycerate-3P => serine (M00020)
Cysteine biosynthesis, serine => cysteine (M00021)
Shikimate pathway, phosphoenolpyruvate + erythrose-4P => chorismate (M00022)
Tryptophan biosynthesis, chorismate => tryptophan (M00023)
Histidine biosynthesis, PRPP => histidine (M00026)
Citrate cycle, first carbon oxidation, oxaloacetate => 2-oxoglutarate (M00010)
Glycolysis, core module involving three-carbon compounds (M00002)
PRPP biosynthesis, ribose-5P => PRPP (M00005)
Pentose phosphate pathway, non-oxidative phase, fructose-6P => ribose-5P (M00007)
Proline biosynthesis, glutamate => proline (M00015)
Methionine biosynthesis, aspartate => homoserine => methionine (M00017)
Threonine biosynthesis, aspartate => homoserine => threonine (M00018)
Isoleucine biosynthesis, threonine => 2-oxobutanoate => isoleucine (M00570)
Leucine biosynthesis, 2-oxoisovalerate => 2-oxoisocaproate (M00432)
Arginine biosynthesis, ornithine => arginine (M00844)
